Pathway: Biosynthesis of secondary metabolites - Kaistella daneshvariae (part 1 of 2)
KEGG pathway kda01110
Organism: Kaistella daneshvariae (Prokaryotes > Bacteria > Bacteroidota > Kaistella)
Genes are placed on KEGG's reference pathway by orthology. The organism may not use every step.
Only part of this genome's gene assignments is listed here.
Class: Pathway map

## Tryptophan biosynthesis, chorismate => tryptophan (module M00023, complete in this genome)
1. Chorismate <=> Anthranilate. Chorismate + Ammonia <=> Anthranilate + Pyruvate + H2O (R00985, EC 4.1.3.27). Catalysed by anthranilate synthase component I: EIB71_09550; anthranilate synthase component II: EIB71_09560. Alternatively: Chorismate + L-Glutamine <=> Anthranilate + Pyruvate + L-Glutamate (R00986, EC 4.1.3.27). Catalysed by anthranilate synthase component I: EIB71_09550; anthranilate synthase component II: EIB71_09560.
2. Anthranilate <=> N-(5-Phospho-D-ribosyl)anthranilate. N-(5-Phospho-D-ribosyl)anthranilate + Diphosphate <=> Anthranilate + 5-Phospho-alpha-D-ribose 1-diphosphate (R01073, EC 2.4.2.18). Catalysed by anthranilate phosphoribosyltransferase: trpD (EIB71_09565).
3. N-(5-Phospho-D-ribosyl)anthranilate <=> 1-(2-Carboxyphenylamino)-1-deoxy-D-ribulose 5-phosphate (R03509, EC 5.3.1.24). Catalysed by phosphoribosylanthranilate isomerase: EIB71_09575.
4. 1-(2-Carboxyphenylamino)-1-deoxy-D-ribulose 5-phosphate <=> Indoleglycerol phosphate. 1-(2-Carboxyphenylamino)-1-deoxy-D-ribulose 5-phosphate <=> Indoleglycerol phosphate + CO2 + H2O (R03508, EC 4.1.1.48). Catalysed by indole-3-glycerol phosphate synthase: trpC (EIB71_09570).
5. Indoleglycerol phosphate <=> L-Tryptophan. L-Serine + Indoleglycerol phosphate <=> L-Tryptophan + D-Glyceraldehyde 3-phosphate + H2O (R02722, EC 4.2.1.20). Catalysed by tryptophan synthase alpha chain: EIB71_09585; tryptophan synthase beta chain: trpB (EIB71_09580).

## Glyoxylate cycle (module M00012, complete in this genome)
1. Acetyl-CoA + Oxaloacetate <=> Citrate. Citrate + CoA <=> Acetyl-CoA + H2O + Oxaloacetate (R00351, EC 2.3.3.1). Catalysed by citrate synthase: EIB71_06405.
2. Citrate <=> cis-Aconitate. Citrate <=> cis-Aconitate + H2O (R01325, EC 4.2.1.3). Catalysed by aconitate hydratase: EIB71_05530, acnA (EIB71_10800).
3. cis-Aconitate <=> Isocitrate. Isocitrate <=> cis-Aconitate + H2O (R01900, EC 4.2.1.3). Catalysed by aconitate hydratase: EIB71_05530, acnA.
4. Isocitrate <=> Glyoxylate. Isocitrate <=> Succinate + Glyoxylate (R00479, EC 4.1.3.1). Catalysed by isocitrate/methylisocitrate lyase: aceA (EIB71_08080).
5. Acetyl-CoA + Glyoxylate <=> (S)-Malate. (S)-Malate + CoA <=> Acetyl-CoA + H2O + Glyoxylate (R00472, EC 2.3.3.9). Catalysed by malate synthase: aceB (EIB71_08075).
6. (S)-Malate <=> Oxaloacetate. (S)-Malate + NAD+ <=> Oxaloacetate + NADH + H+ (R00342, EC 1.1.1.37). Catalysed by malate dehydrogenase: EIB71_07300.

## Lycopene biosynthesis, geranylgeranyl-PP => lycopene (module M00097, complete in this genome)
1. Geranylgeranyl diphosphate <=> Prephytoene diphosphate. 2 Geranylgeranyl diphosphate <=> Diphosphate + Prephytoene diphosphate (R02065, EC 2.5.1.32). Catalysed by 15-cis-phytoene synthase: EIB71_09470.
2. Prephytoene diphosphate <=> 15-cis-Phytoene. Prephytoene diphosphate <=> Diphosphate + 15-cis-Phytoene (R04218, EC 2.5.1.32). Catalysed by 15-cis-phytoene synthase: EIB71_09470.
3. 15-cis-Phytoene <=> 15,9'-dicis-Phytofluene. Reaction R09653.
4. 15,9'-dicis-Phytofluene <=> 9,15,9'-tricis-zeta-Carotene. Reaction R09654.
5. 9,15,9'-tricis-zeta-Carotene <=> 9,9'-dicis-zeta-Carotene. Reaction R09655.
6. 9,9'-dicis-zeta-Carotene <=> 7,9,9'-tricis-Neurosporene. Reaction R09656.
7. 7,9,9'-tricis-Neurosporene <=> 7,9,7',9'-tetracis-Lycopene. Reaction R09658.
8. 7,9,7',9'-tetracis-Lycopene <=> Lycopene. Reaction R07512.
9. From the product of step 2: 15-cis-Phytoene <=> all-trans-Phytofluene. 15-cis-Phytoene + Acceptor <=> all-trans-Phytofluene + Reduced acceptor (R09692, EC 1.3.99.28, 1.3.99.29, 1.3.99.31). Catalysed by phytoene desaturase: crtI (EIB71_09475).
10. all-trans-Phytofluene <=> all-trans-zeta-Carotene. all-trans-Phytofluene + Acceptor <=> all-trans-zeta-Carotene + Reduced acceptor (R04787, EC 1.3.99.28, 1.3.99.29, 1.3.99.31). Catalysed by phytoene desaturase: crtI.
11. all-trans-zeta-Carotene <=> all-trans-Neurosporene. all-trans-zeta-Carotene + Reduced acceptor + Oxygen <=> all-trans-Neurosporene + 2 H2O + Acceptor (R04798, EC 1.3.99.26, 1.3.99.28, 1.3.99.31). Catalysed by phytoene desaturase: crtI.
12. all-trans-Neurosporene <=> Lycopene. all-trans-Neurosporene + Reduced acceptor + Oxygen <=> Lycopene + Acceptor + 2 H2O (R04800, EC 1.3.99.26, 1.3.99.31). Catalysed by phytoene desaturase: crtI.

## dTDP-L-Rha biosynthesis, Glc-1P => dTDP-L-Rha (module M00793, complete in this genome)
1. D-Glucose 1-phosphate <=> dTDP-glucose. dTTP + D-Glucose 1-phosphate <=> Diphosphate + dTDP-glucose (R02328, EC 2.7.7.24). Catalysed by glucose-1-phosphate thymidylyltransferase: rfbA (EIB71_02260), EIB71_05815.
2. dTDP-glucose <=> dTDP-4-oxo-6-deoxy-D-glucose. dTDP-glucose <=> dTDP-4-oxo-6-deoxy-D-glucose + H2O (R06513, EC 4.2.1.46). Catalysed by dTDP-glucose 4,6-dehydratase: rfbB (EIB71_02265).
3. dTDP-4-oxo-6-deoxy-D-glucose <=> dTDP-4-dehydro-beta-L-rhamnose (R06514, EC 5.1.3.13). Catalysed by dTDP-4-dehydrorhamnose 3,5-epimerase: rfbC (EIB71_02270).
4. dTDP-4-dehydro-beta-L-rhamnose <=> dTDP-L-rhamnose. dTDP-L-rhamnose + NADP+ <=> dTDP-4-dehydro-beta-L-rhamnose + NADPH + H+ (R02777, EC 1.1.1.133). Catalysed by dTDP-4-dehydrorhamnose reductase: rfbD (EIB71_05715).

## C10-C20 isoprenoid biosynthesis, bacteria (module M00364, complete in this genome)
1. Dimethylallyl diphosphate + Isopentenyl diphosphate <=> Geranyl diphosphate. Dimethylallyl diphosphate + Isopentenyl diphosphate <=> Diphosphate + Geranyl diphosphate (R01658, EC 2.5.1.1). Catalysed by geranylgeranyl diphosphate synthase, type II: EIB71_00740.
2. Geranyl diphosphate + Isopentenyl diphosphate <=> trans,trans-Farnesyl diphosphate. Geranyl diphosphate + Isopentenyl diphosphate <=> Diphosphate + trans,trans-Farnesyl diphosphate (R02003, EC 2.5.1.10). Catalysed by geranylgeranyl diphosphate synthase, type II: EIB71_00740.
3. trans,trans-Farnesyl diphosphate + Isopentenyl diphosphate <=> Geranylgeranyl diphosphate. trans,trans-Farnesyl diphosphate + Isopentenyl diphosphate <=> Diphosphate + Geranylgeranyl diphosphate (R02061, EC 2.5.1.29). Catalysed by geranylgeranyl diphosphate synthase, type II: EIB71_00740.

## Cysteine biosynthesis, serine => cysteine (module M00021, complete in this genome)
1. L-Serine <=> O-Acetyl-L-serine. L-Serine + Acetyl-CoA <=> O-Acetyl-L-serine + CoA (R00586, EC 2.3.1.30). Catalysed by serine O-acetyltransferase: EIB71_02545, EIB71_03505, EIB71_07295.
2. O-Acetyl-L-serine + Hydrogen sulfide <=> L-Cysteine. O-Acetyl-L-serine + Hydrogen sulfide <=> L-Cysteine + Acetate (R00897, EC 2.5.1.47). Catalysed by cysteine synthase: cysK (EIB71_07290).

## Riboflavin biosynthesis, plants and bacteria, GTP => riboflavin/FMN/FAD (module M00125, partly present)
1. GTP <=> 2,5-Diamino-6-(5-phospho-D-ribosylamino)pyrimidin-4(3H)-one. GTP + 4 H2O <=> Formate + 2,5-Diamino-6-(5-phospho-D-ribosylamino)pyrimidin-4(3H)-one + 2 Orthophosphate (R00425, EC 3.5.4.25). Catalysed by GTP cyclohydrolase II: ribA (EIB71_05785); 3,4-dihydroxy 2-butanone 4-phosphate synthase / GTP cyclohydrolase II: ribB (EIB71_02850).
2. 2,5-Diamino-6-(5-phospho-D-ribosylamino)pyrimidin-4(3H)-one <=> 5-Amino-6-(5'-phosphoribosylamino)uracil. 2,5-Diamino-6-(5-phospho-D-ribosylamino)pyrimidin-4(3H)-one + H2O <=> 5-Amino-6-(5'-phosphoribosylamino)uracil + Ammonia (R03459, EC 3.5.4.26). Catalysed by diaminohydroxyphosphoribosylaminopyrimidine deaminase / 5-amino-6-(5-phosphoribosylamino)uracil reductase: ribD (EIB71_08530).
3. 5-Amino-6-(5'-phosphoribosylamino)uracil <=> 5-Amino-6-(5'-phospho-D-ribitylamino)uracil. 5-Amino-6-(5'-phospho-D-ribitylamino)uracil + NADP+ <=> 5-Amino-6-(5'-phosphoribosylamino)uracil + NADPH + H+ (R03458, EC 1.1.1.193). Catalysed by diaminohydroxyphosphoribosylaminopyrimidine deaminase / 5-amino-6-(5-phosphoribosylamino)uracil reductase: ribD.
4. 5-Amino-6-(5'-phospho-D-ribitylamino)uracil <=> 5-Amino-6-(1-D-ribitylamino)uracil. Reaction R07280.
5. New starting compound: D-Ribulose 5-phosphate <=> L-3,4-Dihydroxybutan-2-one 4-phosphate. D-Ribulose 5-phosphate <=> L-3,4-Dihydroxybutan-2-one 4-phosphate + Formate (R07281, EC 4.1.99.12). Catalysed by 3,4-dihydroxy 2-butanone 4-phosphate synthase / GTP cyclohydrolase II: ribB.
6. 5-Amino-6-(1-D-ribitylamino)uracil + L-3,4-Dihydroxybutan-2-one 4-phosphate <=> 6,7-Dimethyl-8-(D-ribityl)lumazine. 5-Amino-6-(1-D-ribitylamino)uracil + L-3,4-Dihydroxybutan-2-one 4-phosphate <=> 6,7-Dimethyl-8-(D-ribityl)lumazine + 2 H2O + Orthophosphate (R04457, EC 2.5.1.78). Catalysed by 6,7-dimethyl-8-ribityllumazine synthase: EIB71_03820.
7. 6,7-Dimethyl-8-(D-ribityl)lumazine <=> Riboflavin. 2 6,7-Dimethyl-8-(D-ribityl)lumazine <=> Riboflavin + 5-Amino-6-(1-D-ribitylamino)uracil (R00066, EC 2.5.1.9). Catalysed by riboflavin synthase: EIB71_06905.
8. Riboflavin <=> FMN. ATP + Riboflavin <=> ADP + FMN (R00549, EC 2.7.1.26). Catalysed by riboflavin kinase / FMN adenylyltransferase: EIB71_10495.
9. FMN <=> FAD. ATP + FMN <=> Diphosphate + FAD (R00161, EC 2.7.7.2). Catalysed by riboflavin kinase / FMN adenylyltransferase: EIB71_10495.

## Histidine biosynthesis, PRPP => histidine (module M00026, partly present)
1. 5-Phospho-alpha-D-ribose 1-diphosphate <=> 1-(5-Phospho-D-ribosyl)-ATP. 1-(5-Phospho-D-ribosyl)-ATP + Diphosphate <=> ATP + 5-Phospho-alpha-D-ribose 1-diphosphate (R01071, EC 2.4.2.17). Catalysed by ATP phosphoribosyltransferase: EIB71_00365.
2. 1-(5-Phospho-D-ribosyl)-ATP <=> Phosphoribosyl-AMP. Reaction R04035.
3. Phosphoribosyl-AMP <=> 5-(5-Phospho-D-ribosylaminoformimino)-1-(5-phosphoribosyl)-imidazole-4-carboxamide. Reaction R04037.
4. 5-(5-Phospho-D-ribosylaminoformimino)-1-(5-phosphoribosyl)-imidazole-4-carboxamide <=> N-(5'-Phospho-D-1'-ribulosylformimino)-5-amino-1-(5''-phospho-D-ribosyl)-4-imidazolecarboxamide (R04640, EC 5.3.1.16). Catalysed by phosphoribosylformimino-5-aminoimidazole carboxamide ribotide isomerase: hisA (EIB71_00340).
5. N-(5'-Phospho-D-1'-ribulosylformimino)-5-amino-1-(5''-phospho-D-ribosyl)-4-imidazolecarboxamide <=> D-erythro-1-(Imidazol-4-yl)glycerol 3-phosphate. N-(5'-Phospho-D-1'-ribulosylformimino)-5-amino-1-(5''-phospho-D-ribosyl)-4-imidazolecarboxamide + L-Glutamine <=> D-erythro-1-(Imidazol-4-yl)glycerol 3-phosphate + 1-(5'-Phosphoribosyl)-5-amino-4-imidazolecarboxamide + L-Glutamate (R04558, EC 4.3.2.10). Catalysed by imidazole glycerol-phosphate synthase subunit HisF: hisF (EIB71_00335); imidazole glycerol-phosphate synthase subunit HisH: hisH (EIB71_00345).
6. D-erythro-1-(Imidazol-4-yl)glycerol 3-phosphate <=> 3-(Imidazol-4-yl)-2-oxopropyl phosphate. D-erythro-1-(Imidazol-4-yl)glycerol 3-phosphate <=> 3-(Imidazol-4-yl)-2-oxopropyl phosphate + H2O (R03457, EC 4.2.1.19). Catalysed by imidazoleglycerol-phosphate dehydratase / histidinol-phosphatase: hisB (EIB71_00350).
7. 3-(Imidazol-4-yl)-2-oxopropyl phosphate <=> L-Histidinol phosphate. L-Histidinol phosphate + 2-Oxoglutarate <=> 3-(Imidazol-4-yl)-2-oxopropyl phosphate + L-Glutamate (R03243, EC 2.6.1.9). Catalysed by histidinol-phosphate aminotransferase: hisC (EIB71_00355).
8. L-Histidinol phosphate <=> L-Histidinol. L-Histidinol phosphate + H2O <=> L-Histidinol + Orthophosphate (R03013, EC 3.1.3.15). Catalysed by imidazoleglycerol-phosphate dehydratase / histidinol-phosphatase: hisB.
9. L-Histidinol <=> L-Histidinal. L-Histidinol + NAD+ <=> L-Histidinal + NADH + H+ (R03012, EC 1.1.1.23). Catalysed by histidinol dehydrogenase: hisD (EIB71_00360).
10. L-Histidinal <=> L-Histidine. L-Histidinal + H2O + NAD+ <=> L-Histidine + NADH + H+ (R01163, EC 1.1.1.23). Catalysed by histidinol dehydrogenase: hisD.

## Menaquinone biosynthesis, chorismate (+ polyprenyl-PP) => menaquinol (module M00116, partly present)
1. Chorismate <=> Isochorismate (R01717, EC 5.4.4.2). Catalysed by isochorismate synthase: EIB71_07615.
2. Isochorismate <=> 2-Succinyl-5-enolpyruvyl-6-hydroxy-3-cyclohexene-1-carboxylate. Isochorismate + 2-Oxoglutarate <=> 2-Succinyl-5-enolpyruvyl-6-hydroxy-3-cyclohexene-1-carboxylate + CO2 (R08165, EC 2.2.1.9). Catalysed by 2-succinyl-5-enolpyruvyl-6-hydroxy-3-cyclohexene-1-carboxylate synthase: menD (EIB71_04040).
3. 2-Succinyl-5-enolpyruvyl-6-hydroxy-3-cyclohexene-1-carboxylate <=> (1R,6R)-6-Hydroxy-2-succinylcyclohexa-2,4-diene-1-carboxylate. Reaction R08166.
4. (1R,6R)-6-Hydroxy-2-succinylcyclohexa-2,4-diene-1-carboxylate <=> 2-Succinylbenzoate. 2-Succinylbenzoate + H2O <=> (1R,6R)-6-Hydroxy-2-succinylcyclohexa-2,4-diene-1-carboxylate (R04031, EC 4.2.1.113). Catalysed by o-succinylbenzoate synthase: menC (EIB71_02150).
5. 2-Succinylbenzoate <=> 2-Succinylbenzoyl-CoA. ATP + 2-Succinylbenzoate + CoA <=> AMP + Diphosphate + 2-Succinylbenzoyl-CoA (R04030, EC 6.2.1.26). Catalysed by o-succinylbenzoate---CoA ligase: EIB71_05880.
6. 2-Succinylbenzoyl-CoA <=> 1,4-Dihydroxy-2-naphthoyl-CoA. 2-Succinylbenzoyl-CoA <=> 1,4-Dihydroxy-2-naphthoyl-CoA + H2O (R07263, EC 4.1.3.36). Catalysed by naphthoate synthase: EIB71_09835.
7. 1,4-Dihydroxy-2-naphthoyl-CoA <=> 1,4-Dihydroxy-2-naphthoate. 1,4-Dihydroxy-2-naphthoyl-CoA + H2O <=> 1,4-Dihydroxy-2-naphthoate + CoA (R07262, EC 3.1.2.28). Catalysed by 1,4-dihydroxy-2-naphthoyl-CoA hydrolase: EIB71_07610.
8. 1,4-Dihydroxy-2-naphthoate + all-trans-Polyprenyl diphosphate <=> Demethylmenaquinol. all-trans-Polyprenyl diphosphate + 1,4-Dihydroxy-2-naphthoate <=> Demethylmenaquinol + Diphosphate + CO2 (R10757, EC 2.5.1.74). Catalysed by 1,4-dihydroxy-2-naphthoate polyprenyltransferase: menA (EIB71_09840).
9. Demethylmenaquinol <=> Menaquinol. Demethylmenaquinol + S-Adenosyl-L-methionine <=> Menaquinol + S-Adenosyl-L-homocysteine (R09736, EC 2.1.1.163). Catalysed by demethylmenaquinone methyltransferase / 2-methoxy-6-polyprenyl-1,4-benzoquinol methylase: ubiE (EIB71_01265).

## Heme biosynthesis, plants and bacteria, glutamate => heme (module M00121, partly present)
1. L-Glutamate <=> L-Glutamyl-tRNA(Glu). Reaction R05578.
2. L-Glutamyl-tRNA(Glu) <=> (S)-4-Amino-5-oxopentanoate. L-Glutamyl-tRNA(Glu) + NADPH + H+ <=> (S)-4-Amino-5-oxopentanoate + tRNA(Glu) + NADP+ (R04109, EC 1.2.1.70). Catalysed by glutamyl-tRNA reductase: hemA (EIB71_04845).
3. (S)-4-Amino-5-oxopentanoate <=> 5-Aminolevulinate. 5-Aminolevulinate <=> (S)-4-Amino-5-oxopentanoate (R02272, EC 5.4.3.8). Catalysed by glutamate-1-semialdehyde 2,1-aminomutase: hemL (EIB71_07335).
4. 5-Aminolevulinate <=> Porphobilinogen. 2 5-Aminolevulinate <=> Porphobilinogen + 2 H2O (R00036, EC 4.2.1.24). Catalysed by porphobilinogen synthase: hemB (EIB71_01945).
5. Porphobilinogen <=> Hydroxymethylbilane. 4 Porphobilinogen + H2O <=> Hydroxymethylbilane + 4 Ammonia (R00084, EC 2.5.1.61). Catalysed by hydroxymethylbilane synthase: EIB71_04850.
6. Hydroxymethylbilane <=> Uroporphyrinogen III. Hydroxymethylbilane <=> Uroporphyrinogen III + H2O (R03165, EC 4.2.1.75). Catalysed by uroporphyrinogen-III synthase: EIB71_03900, EIB71_04855.
7. Uroporphyrinogen III <=> Coproporphyrinogen III. Uroporphyrinogen III <=> Coproporphyrinogen III + 4 CO2 (R03197, EC 4.1.1.37). Catalysed by uroporphyrinogen decarboxylase: hemE (EIB71_04860).
8. Coproporphyrinogen III <=> Protoporphyrinogen IX. Coproporphyrinogen III + 2 S-Adenosyl-L-methionine <=> Protoporphyrinogen IX + 2 CO2 + 2 L-Methionine + 2 5'-Deoxyadenosine (R06895, EC 1.3.98.3). Catalysed by oxygen-independent coproporphyrinogen III oxidase: hemN (EIB71_00840).
9. Protoporphyrinogen IX => Protoporphyrin. Reaction R03222 or R09489 or R12605.
10. Protoporphyrin <=> Heme. Protoporphyrin + Fe2+ <=> Heme + 2 H+ (R00310, EC 4.98.1.1). Catalysed by protoporphyrin/coproporphyrin ferrochelatase: EIB71_02775.

## Lysine biosynthesis, DAP aminotransferase pathway, aspartate => lysine (module M00527, partly present)
1. L-Aspartate <=> 4-Phospho-L-aspartate. ATP + L-Aspartate <=> ADP + 4-Phospho-L-aspartate (R00480, EC 2.7.2.4). Catalysed by aspartate kinase: EIB71_02140; bifunctional aspartokinase / homoserine dehydrogenase 1: EIB71_06140.
2. 4-Phospho-L-aspartate <=> L-Aspartate 4-semialdehyde. L-Aspartate 4-semialdehyde + Orthophosphate + NADP+ <=> 4-Phospho-L-aspartate + NADPH + H+ (R02291, EC 1.2.1.11). Catalysed by aspartate-semialdehyde dehydrogenase: EIB71_03615.
3. L-Aspartate 4-semialdehyde <=> (2S,4S)-4-Hydroxy-2,3,4,5-tetrahydrodipicolinate. L-Aspartate 4-semialdehyde + Pyruvate <=> (2S,4S)-4-Hydroxy-2,3,4,5-tetrahydrodipicolinate + H2O (R10147, EC 4.3.3.7). Catalysed by 4-hydroxy-tetrahydrodipicolinate synthase: EIB71_01575.
4. (2S,4S)-4-Hydroxy-2,3,4,5-tetrahydrodipicolinate <=> 2,3,4,5-Tetrahydrodipicolinate. 2,3,4,5-Tetrahydrodipicolinate + NAD+ + H2O <=> (2S,4S)-4-Hydroxy-2,3,4,5-tetrahydrodipicolinate + NADH + H+ (R04198, EC 1.17.1.8). Catalysed by 4-hydroxy-tetrahydrodipicolinate reductase: dapB (EIB71_00670). Alternatively: 2,3,4,5-Tetrahydrodipicolinate + NADP+ + H2O <=> (2S,4S)-4-Hydroxy-2,3,4,5-tetrahydrodipicolinate + NADPH + H+ (R04199, EC 1.17.1.8). Catalysed by 4-hydroxy-tetrahydrodipicolinate reductase: dapB.
5. 2,3,4,5-Tetrahydrodipicolinate <=> LL-2,6-Diaminoheptanedioate. Reaction R07613.
6. LL-2,6-Diaminoheptanedioate <=> meso-2,6-Diaminoheptanedioate (R02735, EC 5.1.1.7). Catalysed by diaminopimelate epimerase: EIB71_00870.
7. meso-2,6-Diaminoheptanedioate <=> L-Lysine. meso-2,6-Diaminoheptanedioate <=> L-Lysine + CO2 (R00451, EC 4.1.1.20). Catalysed by diaminopimelate decarboxylase: lysA (EIB71_05185).

## Shikimate pathway, phosphoenolpyruvate + erythrose-4P => chorismate (module M00022, partly present)
1. Phosphoenolpyruvate + D-Erythrose 4-phosphate <=> 2-Dehydro-3-deoxy-D-arabino-heptonate 7-phosphate. Reaction R01826.
2. 2-Dehydro-3-deoxy-D-arabino-heptonate 7-phosphate <=> 3-Dehydroquinate. 2-Dehydro-3-deoxy-D-arabino-heptonate 7-phosphate <=> 3-Dehydroquinate + Orthophosphate (R03083, EC 4.2.3.4). Catalysed by 3-dehydroquinate synthase: aroB (EIB71_00505).
3. 3-Dehydroquinate <=> 3-Dehydroshikimate. 3-Dehydroquinate <=> 3-Dehydroshikimate + H2O (R03084, EC 4.2.1.10). Catalysed by 3-dehydroquinate dehydratase II: aroQ (EIB71_03130).
4. 3-Dehydroshikimate <=> Shikimate. Reaction R02413.
5. Shikimate <=> Shikimate 3-phosphate. ATP + Shikimate <=> ADP + Shikimate 3-phosphate (R02412, EC 2.7.1.71). Catalysed by shikimate kinase: EIB71_01540.
6. Shikimate 3-phosphate <=> 5-O-(1-Carboxyvinyl)-3-phosphoshikimate. Phosphoenolpyruvate + Shikimate 3-phosphate <=> Orthophosphate + 5-O-(1-Carboxyvinyl)-3-phosphoshikimate (R03460, EC 2.5.1.19). Catalysed by 3-phosphoshikimate 1-carboxyvinyltransferase: EIB71_06150.
7. 5-O-(1-Carboxyvinyl)-3-phosphoshikimate <=> Chorismate. 5-O-(1-Carboxyvinyl)-3-phosphoshikimate <=> Chorismate + Orthophosphate (R01714, EC 4.2.3.5). Catalysed by chorismate synthase: EIB71_02815.

## Pantothenate biosynthesis, valine/L-aspartate => pantothenate (module M00119, partly present)
1. L-Valine <=> 3-Methyl-2-oxobutanoic acid. L-Valine + 2-Oxoglutarate <=> 3-Methyl-2-oxobutanoic acid + L-Glutamate (R01214, EC 2.6.1.42). Catalysed by branched-chain amino acid aminotransferase: EIB71_10130.
2. 3-Methyl-2-oxobutanoic acid <=> 2-Dehydropantoate. 5,10-Methylenetetrahydrofolate + 3-Methyl-2-oxobutanoic acid + H2O <=> Tetrahydrofolate + 2-Dehydropantoate (R01226, EC 2.1.2.11). Catalysed by 3-methyl-2-oxobutanoate hydroxymethyltransferase: panB (EIB71_05475).
3. 2-Dehydropantoate <=> (R)-Pantoate. Reaction R02472.
4. New starting compound: L-Aspartate <=> beta-Alanine. L-Aspartate <=> beta-Alanine + CO2 (R00489, EC 4.1.1.11). Catalysed by aspartate 1-decarboxylase: EIB71_08265.
5. (R)-Pantoate + beta-Alanine <=> Pantothenate. ATP + (R)-Pantoate + beta-Alanine <=> AMP + Diphosphate + Pantothenate (R02473, EC 6.3.2.1). Catalysed by pantoate--beta-alanine ligase: EIB71_01520.

## Threonine biosynthesis, aspartate => homoserine => threonine (module M00018, partly present)
1. L-Aspartate <=> 4-Phospho-L-aspartate. Reaction R00480 (EIB71_02140, EIB71_06140), as in step 1 of module M00527.
2. 4-Phospho-L-aspartate <=> L-Aspartate 4-semialdehyde. Reaction R02291 (EIB71_03615), as in step 2 of module M00527.
3. L-Aspartate 4-semialdehyde <=> L-Homoserine. L-Homoserine + NAD+ <=> L-Aspartate 4-semialdehyde + NADH + H+ (R01773, EC 1.1.1.3). Catalysed by bifunctional aspartokinase / homoserine dehydrogenase 1: EIB71_06140. Alternatively: L-Homoserine + NADP+ <=> L-Aspartate 4-semialdehyde + NADPH + H+ (R01775, EC 1.1.1.3). Catalysed by bifunctional aspartokinase / homoserine dehydrogenase 1: EIB71_06140.
4. L-Homoserine <=> O-Phospho-L-homoserine. Reaction R01771.
5. O-Phospho-L-homoserine <=> L-Threonine. Reaction R01466.

## C5 isoprenoid biosynthesis, mevalonate pathway (module M00095, partly present)
1. Acetyl-CoA <=> Acetoacetyl-CoA. 2 Acetyl-CoA <=> CoA + Acetoacetyl-CoA (R00238, EC 2.3.1.16, 2.3.1.9). Catalysed by acetyl-CoA C-acetyltransferase: EIB71_11150; acetyl-CoA acyltransferase: EIB71_11255.
2. Acetoacetyl-CoA + Acetyl-CoA <=> (S)-3-Hydroxy-3-methylglutaryl-CoA. Reaction R01978.
3. (S)-3-Hydroxy-3-methylglutaryl-CoA <=> (R)-Mevalonate. Reaction R02082.
4. (R)-Mevalonate <=> (R)-5-Phosphomevalonate. ATP + (R)-Mevalonate <=> ADP + (R)-5-Phosphomevalonate (R02245, EC 2.7.1.36). Catalysed by mevalonate kinase: EIB71_11140.
5. (R)-5-Phosphomevalonate <=> (R)-5-Diphosphomevalonate. Reaction R03245.
6. (R)-5-Diphosphomevalonate <=> Isopentenyl diphosphate. ATP + (R)-5-Diphosphomevalonate <=> ADP + Orthophosphate + Isopentenyl diphosphate + CO2 (R01121, EC 4.1.1.33). Catalysed by diphosphomevalonate decarboxylase: EIB71_02015.
7. Isopentenyl diphosphate <=> Dimethylallyl diphosphate (R01123, EC 5.3.3.2). Catalysed by isopentenyl-diphosphate Delta-isomerase: EIB71_01215.

## Ornithine-ammonia cycle (module M00978, partly present)
1. Ammonia <=> L-Glutamine. ATP + L-Glutamate + Ammonia <=> ADP + Orthophosphate + L-Glutamine (R00253, EC 6.3.1.2). Catalysed by glutamine synthetase: EIB71_04810.
2. L-Glutamine <=> Carbamoyl phosphate. 2 ATP + L-Glutamine + HCO3- + H2O <=> 2 ADP + Orthophosphate + L-Glutamate + Carbamoyl phosphate (R00575, EC 6.3.5.5). Catalysed by carbamoyl-phosphate synthase large subunit: EIB71_08930; carbamoyl-phosphate synthase small subunit: EIB71_08925.
3. Carbamoyl phosphate <=> L-Citrulline. Reaction R01398.
4. L-Citrulline <=> N-(L-Arginino)succinate. ATP + L-Citrulline + L-Aspartate <=> AMP + Diphosphate + N-(L-Arginino)succinate (R01954, EC 6.3.4.5). Catalysed by argininosuccinate synthase: EIB71_08880.
5. N-(L-Arginino)succinate <=> L-Arginine. N-(L-Arginino)succinate <=> Fumarate + L-Arginine (R01086, EC 4.3.2.1). Catalysed by argininosuccinate lyase: argH (EIB71_08910).
6. L-Arginine <=> CO2 + Ammonia. Reaction R13308.

## Trehalose biosynthesis, D-glucose-1P => trehalose (module M00565, partly present)
1. D-Glucose 1-phosphate <=> ADP-glucose. ATP + D-Glucose 1-phosphate <=> Diphosphate + ADP-glucose (R00948, EC 2.7.7.27). Catalysed by glucose-1-phosphate adenylyltransferase: EIB71_00600.
2. ADP-glucose <=> Amylose. ADP-glucose + Amylose <=> ADP + Amylose (R02421, EC 2.4.1.21). Catalysed by starch synthase: EIB71_00935, EIB71_01515.
3. Amylose <=> Starch (R02110, EC 2.4.1.18). Catalysed by 1,4-alpha-glucan branching enzyme: glgB (EIB71_00940).
4. Starch <=> Maltodextrin. Reaction R11261.
5. Maltodextrin <=> 1-alpha-D-[(1->4)-alpha-D-Glucosyl](n-1)-alpha-D-glucopyranoside. Reaction R01824.
6. 1-alpha-D-[(1->4)-alpha-D-Glucosyl](n-1)-alpha-D-glucopyranoside <=> alpha,alpha-Trehalose. Reaction R11256.

## Zeaxanthin biosynthesis, lycopene => beta-carotene => zeaxanthin (module M01045, partly present)
1. Lycopene <=> gamma-Carotene. Reaction R05341.
2. gamma-Carotene <=> beta-Carotene. Reaction R03824.
3. beta-Carotene <=> beta-Cryptoxanthin. beta-Carotene + 2 Reduced ferredoxin + H+ + Oxygen <=> beta-Cryptoxanthin + 2 Oxidized ferredoxin + H2O (R07558, EC 1.14.15.24). Catalysed by beta-carotene 3-hydroxylase: EIB71_09460.
4. beta-Cryptoxanthin <=> Zeaxanthin. beta-Cryptoxanthin + 2 Reduced ferredoxin + H+ + Oxygen <=> Zeaxanthin + 2 Oxidized ferredoxin + H2O (R07559, EC 1.14.15.24). Catalysed by beta-carotene 3-hydroxylase: EIB71_09460.

## Further reactions
  Delta7-Avenasterol <=> 5-Dehydroavenasterol. Delta7-Avenasterol + 2 Ferrocytochrome b5 + Oxygen + 2 H+ <=> 5-Dehydroavenasterol + 2 Ferricytochrome b5 + 2 H2O (R07486, EC 1.14.19.20). Catalysed by Delta7-sterol 5-desaturase: EIB71_07695.
  Episterol <=> 5-Dehydroepisterol. Episterol + 2 Ferrocytochrome b5 + Oxygen + 2 H+ <=> 5-Dehydroepisterol + 2 Ferricytochrome b5 + 2 H2O (R07491, EC 1.14.19.20). Catalysed by Delta7-sterol 5-desaturase: EIB71_07695.
  3-Oxo-OPC8-CoA <=> OPC6-CoA. OPC6-CoA + Acetyl-CoA <=> CoA + 3-Oxo-OPC8-CoA (R07891, EC 2.3.1.16). Catalysed by acetyl-CoA acyltransferase: EIB71_11255.
  3-Oxo-OPC6-CoA <=> OPC4-CoA. OPC4-CoA + Acetyl-CoA <=> CoA + 3-Oxo-OPC6-CoA (R07895, EC 2.3.1.16). Catalysed by acetyl-CoA acyltransferase: EIB71_11255.
  3-Oxo-OPC4-CoA <=> (+)-7-Isojasmonic acid CoA. (+)-7-Isojasmonic acid CoA + Acetyl-CoA <=> CoA + 3-Oxo-OPC4-CoA (R07899, EC 2.3.1.16). Catalysed by acetyl-CoA acyltransferase: EIB71_11255.
  (S)-3-Hydroxy-3-methylglutaryl-CoA <=> (R)-Mevalonate. (R)-Mevalonate + CoA + 2 NAD+ <=> (S)-3-Hydroxy-3-methylglutaryl-CoA + 2 NADH + 2 H+ (R02081, EC 1.1.1.88). Catalysed by hydroxymethylglutaryl-CoA reductase: EIB71_06010.
  (S)-3-Methyl-2-oxopentanoic acid <=> L-Isoleucine. L-Isoleucine + 2-Oxoglutarate <=> (S)-3-Methyl-2-oxopentanoic acid + L-Glutamate (R02199, EC 2.6.1.42). Catalysed by branched-chain amino acid aminotransferase: EIB71_10130.
  Hydrogen peroxide <=> Oxygen. 2 Hydrogen peroxide <=> Oxygen + 2 H2O (R00009, EC 1.11.1.6). Catalysed by catalase: EIB71_01360, EIB71_05565, EIB71_11125.
  Glycine <=> L-Serine. 5,10-Methylenetetrahydrofolate + Glycine + H2O <=> Tetrahydrofolate + L-Serine (R00945, EC 2.1.2.1). Catalysed by glycine hydroxymethyltransferase: EIB71_02655.
  Glycine <=> Ammonia. Glycine + Tetrahydrofolate + NAD+ <=> 5,10-Methylenetetrahydrofolate + Ammonia + CO2 + NADH + H+ (R01221, EC 1.4.1.27). Catalysed by glycine cleavage system P protein (glycine dehydrogenase): gcvP (EIB71_08760); dihydrolipoyl dehydrogenase: lpdA (EIB71_09000), lpdA (EIB71_10835); glycine cleavage system T protein (aminomethyltransferase): gcvT (EIB71_01220); glycine cleavage system H protein: gcvH (EIB71_07380).
  2-Methoxy-6-all-trans-polyprenyl-1,4-benzoquinol <=> 5-Methoxy-2-methyl-3-(all-trans-polyprenyl)benzene-1,4-diol. S-Adenosyl-L-methionine + 2-Methoxy-6-all-trans-polyprenyl-1,4-benzoquinol <=> S-Adenosyl-L-homocysteine + 5-Methoxy-2-methyl-3-(all-trans-polyprenyl)benzene-1,4-diol (R09737, EC 2.1.1.201). Catalysed by demethylmenaquinone methyltransferase / 2-methoxy-6-polyprenyl-1,4-benzoquinol methylase: ubiE.
  D-Fructose 6-phosphate <=> D-Mannose 6-phosphate. D-Mannose 6-phosphate <=> D-Fructose 6-phosphate (R00772, EC 5.3.1.8). Catalysed by mannose-6-phosphate isomerase: EIB71_06955.
  D-Mannose 6-phosphate <=> D-Mannose 1-phosphate (R01818, EC 5.4.2.8). Catalysed by phosphomannomutase: glmM (EIB71_04725).
  D-Mannose 1-phosphate <=> GDP-mannose. GTP + D-Mannose 1-phosphate <=> Diphosphate + GDP-mannose (R00885, EC 2.7.7.13). Catalysed by mannose-1-phosphate guanylyltransferase: EIB71_04445.
  Indoleglycerol phosphate <=> Indole. Indoleglycerol phosphate <=> Indole + D-Glyceraldehyde 3-phosphate (R02340, EC 4.2.1.20). Catalysed by tryptophan synthase alpha chain: EIB71_09585; tryptophan synthase beta chain: trpB.
  L-Methionine <=> S-Adenosyl-L-methionine. Orthophosphate + Diphosphate + S-Adenosyl-L-methionine <=> ATP + L-Methionine + H2O (R00177, EC 2.5.1.6). Catalysed by S-adenosylmethionine synthetase: EIB71_05575.
  L-Tryptophan <=> Tryptamine. L-Tryptophan <=> Tryptamine + CO2 (R00685, EC 4.1.1.105, 4.1.1.28). Catalysed by aromatic-L-amino-acid/L-tryptophan decarboxylase: EIB71_00830.
  alpha-Carotene <=> Zeinoxanthin. alpha-Carotene + 2 Reduced ferredoxin + H+ + Oxygen <=> Zeinoxanthin + 2 Oxidized ferredoxin + H2O (R07530, EC 1.14.15.24). Catalysed by beta-carotene 3-hydroxylase: EIB71_09460.
  Canthaxanthin <=> Phoenicoxanthin. Canthaxanthin + 2 Reduced ferredoxin + H+ + Oxygen <=> Phoenicoxanthin + 2 Oxidized ferredoxin + H2O (R07568, EC 1.14.15.24). Catalysed by beta-carotene 3-hydroxylase: EIB71_09460.
